Path2Models BMID000000142239: Pantothenate and CoA biosynthesis
Organism: Prevotella dentalis (strain ATCC 49559 / DSM 3688 / JCM 13448 / NCTC 12043 / ES 2772)
9 reactions and 7 genes.
The model assigns no subsystems; reactions are grouped by the KEGG pathway of their KEGG reaction, so a group may be only a fragment of its pathway. Arrows are two-way because the pipeline did not curate directions.

1. pyruvate:pyruvate acetaldehydetransferase (decarboxylating) (MNXR392_i), EC 2.2.1.6, 4.1.3.18
   H(+) + 2 pyruvate <-> CO(2) + 2-acetyllactate  (intracellular)
   Genes: Prede_0815 or Prede_0816

2. 2,3-Dihydroxy-3-methylbutanoate:NADP+ oxidoreductase (isomerizing) (MNXR3145_i), EC 1.1.1.86
   H(+) + 2-acetyllactate + NADPH <-> NADP(+) + 2,3-dihydroxy-3-methylbutanoate  (intracellular)
   Genes: Prede_0813

3. 2,3-Dihydroxy-3-methylbutanoate hydro-lyase (MNXR1535_i), EC 4.2.1.9
   2,3-dihydroxy-3-methylbutanoate <-> H2O + 3-methyl-2-oxobutanoate  (intracellular)
   Genes: Prede_0817

4. L-Valine:2-oxoglutarate aminotransferase (MNXR32586_i), EC 2.6.1.42, 2.6.1.6
   3-methyl-2-oxobutanoate + L-glutamate <-> L-valine zwitterion + 2-oxoglutarate  (intracellular)
   Genes: Prede_0441

5. ATP:pantothenate 4'-phosphotransferase (MNXR15661_i), EC 2.7.1.33
   H(+) + N-[(R)-4-phosphonatopantothenoyl]-L-cysteinate + ADP <-> ATP + N-[(R)-pantothenoyl]-L-cysteinate  (intracellular)
   Genes: Prede_2306

6. ATP:pantothenate 4'-phosphotransferase (MNXR4362_i), EC 2.7.1.33
   H(+) + (R)-4'-phosphopantothenate + ADP <-> ATP + (R)-pantothenate  (intracellular)
   Genes: Prede_2306

7. ATP:pantothenate 4'-phosphotransferase (MNXR5843_i), EC 2.7.1.33, 2.7.1.34
   H(+) + D-pantetheine 4'-phosphate + ADP <-> pantetheine + ATP  (intracellular)
   Genes: Prede_2306

8. ATP:pantetheine-4'-phosphate adenylyltransferase (MNXR4514_i), EC 2.7.7.3
   H(+) + ATP + D-pantetheine 4'-phosphate <-> diphosphate(3-) + 3'-dephospho-CoA(2-)  (intracellular)
   Genes: Prede_1474

9. Dephospho-CoA nucleotidohydrolase (MNXR1773_i), EC 3.6.1.9
   H2O + 3'-dephospho-CoA(2-) <-> 2 H(+) + AMP + D-pantetheine 4'-phosphate  (intracellular)
   Genes: Prede_1474

Genes: Prede_0441, Prede_0817, Prede_0815, Prede_0816, Prede_2306, Prede_0813, Prede_1474